Path2Models BMID000000142478: Lipopolysaccharide biosynthesis
Organism: Hydrogenobaculum sp. HO
13 reactions and 11 genes.
The model assigns no subsystems; reactions are grouped by the KEGG pathway of their KEGG reaction, so a group may be only a fragment of its pathway. Arrows are two-way because the pipeline did not curate directions.

reaction | equation | compartment | EC | gene rule | PMID
MNXR4759_i: D-glycero-beta-D-manno-heptose-7-phosphate aldose-ketose-isomerase | sedoheptulose 7-phosphate(2-) <=> D-glycero-beta-D-manno-heptose 7-phosphate | intracellular | 5.3.1.28 | HydHO_1352 | -
MNXR3620_i: CMP-3-deoxy-D-manno-oct-2-ulosonate:(KDO)-lipid IVA 3-deoxy-D-manno-oct-2-ulosonate transferase | H(+) + CMP + (KDO)2-lipid IVA <=> (KDO)-lipid IVA + CMP-3-deoxy-D-manno-octulosonate | intracellular | 2.4.99.13 | HydHO_0679 | -
MNXR3174_i: CTP:3-deoxy-D-manno-octulosonate cytidylyltransferase | H(+) + diphosphate(3-) + CMP-3-deoxy-D-manno-octulosonate <=> CTP(3-) + 3-deoxy-D-manno-octulosonate | intracellular | 2.7.7.38 | HydHO_0316 | -
MNXR3175_i: 3-Deoxy-D-manno-octulosonate-8-phosphate 8-phosphohydrolase | phosphate + 3-deoxy-D-manno-octulosonate <=> 8-phosphonato-3-deoxy-D-manno-oct-2-ulosonate(3-) + H2O | intracellular | 3.1.3.45 | HydHO_0831 | -
MNXR3176_i: phosphoenolpyruvate:D-arabinose-5-phosphate C-(1-carboxyvinyl)transferase (phosphate-hydrolysing, 2-carboxy-2-oxoethyl-forming) | D-arabinose 5-phosphate + H2O + phosphoenolpyruvate <=> 8-phosphonato-3-deoxy-D-manno-oct-2-ulosonate(3-) + phosphate | intracellular | 2.5.1.55, 4.1.2.16 | HydHO_1581 | -
MNXR3619_i: CMP-3-deoxy-D-manno-oct-2-ulosonate:lipid IVA 3-deoxy-D-manno-oct-2-ulosonate transferase | H(+) + (KDO)-lipid IVA + CMP <=> lipid IVA(4-) + CMP-3-deoxy-D-manno-octulosonate | intracellular | 2.4.99.12 | HydHO_0679 | -
MNXR5010_i: ATP:2,3,2',3'-tetrakis(3-hydroxytetradecanoyl)-D-glucosaminyl-beta-D-1,6-glucosaminyl-alpha-phosphate 4-O'-phosphotransferase | H(+) + lipid IVA(4-) + ADP <=> lipid A disaccharide + ATP | intracellular | 2.7.1.130 | HydHO_0774 | -
MNXR55674_i: UDP-2,3-bis(3-hydroxytetradecanoyl)glucosamine:2,3-bis-(3-hydroxytetradecanoyl)-alpha-D-glucosaminyl-1-phosphate 2,3-bis(3-hydroxytetradecanoyl)-glucosaminyltransferase | H(+) + lipid A disaccharide + UDP <=> UDP-2,3-bis(3-hydroxytetradecanoyl)-D-glucosamine(2-) + lipid X(2-) | intracellular | 2.4.1.182 | HydHO_0104 | -
MNXR36061_i: (3R)-3-hydroxymyristoyl-[acyl-carrier protein]:UDP-3-O-[(3R)-3-hydroxymyristoyl]-alpha-D-glucosamine N-acetyltransferase | UDP-2,3-bis(3-hydroxytetradecanoyl)-D-glucosamine(2-) + holo-[acyl-carrier protein] <=> (3R)-3-Hydroxytetradecanoyl-[acyl-carrier protein] + UDP-3-O-[(3R)-3-hydroxytetradecanoyl]-D-glucosamine(1-) | intracellular | 2.3.1.191 | HydHO_0202 | -
MNXR36064_i: (R)-3-Hydroxytetradecanoly-[acyl-carrier-protein]:UDP-N-acetyl-glucosamine 3-O-(3-hydroxytetradecanoyl)transferase | UDP-3-O-[(3R)-3-hydroxytetradecanoyl]-N-acetyl-alpha-D-glucosamine + holo-[acyl-carrier protein] <=> (3R)-3-Hydroxytetradecanoyl-[acyl-carrier protein] + UDP-N-acetyl-alpha-D-glucosamine(2-) | intracellular | 2.3.1.129 | HydHO_1019 | -
MNXR56025_i: UDP-3-O-[(3R)-3-hydroxymyristoyl]-N-acetylglucosamine amidohydrolase | H2O + UDP-3-O-[(3R)-3-hydroxytetradecanoyl]-N-acetyl-alpha-D-glucosamine <=> UDP-3-O-[(3R)-3-hydroxytetradecanoyl]-D-glucosamine(1-) + acetate | intracellular | 3.5.1.108 | HydHO_0630 | -
MNXR55011_i: ADP-D-glycero-D-manno-heptose 6-epimerase | ADP-D-glycero-D-manno-heptose(2-) <=> ADP-L-glycero-beta-D-manno-heptose | intracellular | 5.1.3.20 | HydHO_0230 | -
MNXR19003_i: D-glycero-alpha-D-manno-heptose 7-phosphate aldose-ketose-isomerase | sedoheptulose 7-phosphate(2-) <=> D-glycero-alpha-D-manno-heptose 7-phosphate | intracellular | 5.3.1.28 | HydHO_1352 | -

Genes: HydHO_0316, HydHO_0831, HydHO_0774, HydHO_0104, HydHO_1352, HydHO_0679, HydHO_0230, HydHO_1581, HydHO_0202, HydHO_0630, HydHO_1019